A KEGG organism pathway
Organism: Richelia sinica (Prokaryotes > Bacteria > Cyanobacteriota > Richelia)
Genes are placed on KEGG's reference pathway by orthology. The organism may not use every step.
Only part of this genome's gene assignments is listed here. (part 3 of 3)

## Further reactions
- L-Cystathionine <=> L-Cysteine. L-Cystathionine + H2O <=> L-Cysteine + Ammonia + 2-Oxobutanoate (R01001, EC 4.4.1.1). Catalysed by cystathionine gamma-lyase: B6N60_01210.
- L-Homocysteine <=> L-Methionine. 5-Methyltetrahydrofolate + L-Homocysteine <=> Tetrahydrofolate + L-Methionine (R00946, EC 2.1.1.13). Catalysed by 5-methyltetrahydrofolate--homocysteine methyltransferase: B6N60_02069.
- 2-(2'-Methylthio)ethylmalic acid <=> 3-(2'-Methylthio)ethylmalic acid (R08620, EC 4.2.1.170). Catalysed by 3-isopropylmalate/(R)-2-methylmalate dehydratase large subunit: B6N60_02760.
- 2-Phospho-D-glycerate <=> Phosphoenolpyruvate. 2-Phospho-D-glycerate <=> Phosphoenolpyruvate + H2O (R00658, EC 4.2.1.11). Catalysed by enolase 1/2/3: B6N60_00257.
- 2-Phospho-D-glycerate <=> 3-Phospho-D-glycerate (R01518, EC 5.4.2.12). Catalysed by 2,3-bisphosphoglycerate-independent phosphoglycerate mutase: B6N60_03847.
- Ammonia <=> L-Glutamine. L-Glutamine + H2O <=> L-Glutamate + Ammonia (R00256, EC 3.5.1.2, 6.3.5.5). Catalysed by glutaminase: B6N60_02712, B6N60_03898; carbamoyl-phosphate synthase large subunit: B6N60_01744; carbamoyl-phosphate synthase small subunit: B6N60_01693; phosphoribosylformylglycinamidine synthase subunit PurQ / glutaminase: B6N60_01646.
- L-Proline <=> (S)-1-Pyrroline-5-carboxylate. L-Proline + NAD+ <=> (S)-1-Pyrroline-5-carboxylate + NADH + H+ (R01248, EC 1.5.1.2). Catalysed by pyrroline-5-carboxylate reductase: B6N60_04993.
- L-Proline <=> (S)-1-Pyrroline-5-carboxylate. L-Proline + NADP+ <=> (S)-1-Pyrroline-5-carboxylate + NADPH + H+ (R01251, EC 1.5.1.2). Catalysed by pyrroline-5-carboxylate reductase: B6N60_04993.
- L-Proline <=> (S)-1-Pyrroline-5-carboxylate. L-Proline + Quinone <=> (S)-1-Pyrroline-5-carboxylate + Hydroquinone (R01253, EC 1.5.5.2). Catalysed by RHH-type transcriptional regulator, proline utilization regulon repressor / proline dehydrogenase / delta 1-pyrroline-5-carboxylate dehydrogenase: B6N60_03391.
- ATP + Glycerol <=> ADP + sn-Glycerol 3-phosphate (R00847, EC 2.7.1.30). Catalysed by glycerol kinase: B6N60_00034.
- Links 1-Acylglycerol and Glycerol. 1-Acylglycerol + H2O <=> Glycerol + Fatty acid (R01351, EC 3.1.1.23). Catalysed by acylglycerol lipase: B6N60_04552.
- Links D-Glyceraldehyde and D-Glycerate. D-Glyceraldehyde + NAD+ + H2O <=> D-Glycerate + NADH + H+ (R01752, EC 1.2.1.3). Catalysed by aldehyde dehydrogenase (NAD+): B6N60_05262.
- Links Triacylglycerol and 1,2-Diacyl-sn-glycerol. Triacylglycerol + H2O <=> 1,2-Diacyl-sn-glycerol + Fatty acid (R02250, EC 3.1.1.3). Catalysed by triacylglycerol lipase: B6N60_02473.
- Phosphatidate <=> CDP-diacylglycerol. CTP + Phosphatidate <=> Diphosphate + CDP-diacylglycerol (R01799, EC 2.7.7.41). Catalysed by phosphatidate cytidylyltransferase: B6N60_00982.
- Phosphatidate <=> 1-Acyl-sn-glycerol 3-phosphate. Phosphatidate + CoA <=> 1-Acyl-sn-glycerol 3-phosphate + Acyl-CoA (R02241, EC 2.3.1.51). Catalysed by 1-acyl-sn-glycerol-3-phosphate acyltransferase: B6N60_00576.
- 1,2-Diacyl-sn-glycerol <=> Phosphatidate. ATP + 1,2-Diacyl-sn-glycerol <=> ADP + Phosphatidate (R02240, EC 2.7.1.107). Catalysed by diacylglycerol kinase (ATP): B6N60_00162.
- Links Triacylglycerol and 1,2-Diacyl-sn-glycerol. Triacylglycerol + CoA <=> 1,2-Diacyl-sn-glycerol + Acyl-CoA (R02251, EC 2.3.1.20). Catalysed by diacylglycerol/phytol O-acyltransferase: B6N60_02572.
- ADP <=> ATP. ATP + NDP <=> ADP + Nucleoside triphosphate (R00331, EC 2.7.4.6). Catalysed by nucleoside-diphosphate kinase: B6N60_04417.
- L-Glutamate 5-semialdehyde <=> L-Glutamyl 5-phosphate. L-Glutamate 5-semialdehyde + Orthophosphate + NADP+ <=> L-Glutamyl 5-phosphate + NADPH + H+ (R03313, EC 1.2.1.41). Catalysed by glutamate-5-semialdehyde dehydrogenase: B6N60_00221, B6N60_00697.
- N-Acetyl-L-glutamate 5-semialdehyde <=> N-Acetyl-L-glutamate 5-phosphate. N-Acetyl-L-glutamate 5-semialdehyde + Orthophosphate + NADP+ <=> N-Acetyl-L-glutamate 5-phosphate + NADPH + H+ (R03443, EC 1.2.1.38). Catalysed by N-acetyl-gamma-glutamyl-phosphate reductase: B6N60_00255.
- N-Methylputrescine <=> 1-Methylpyrrolinium. N-Methylputrescine + Oxygen + H+ <=> 1-Methylpyrrolinium + Hydrogen peroxide + Ammonia (R04027, EC 1.4.3.21). Catalysed by primary-amine oxidase: B6N60_00490.
- S-Adenosylmethioninamine + Putrescine <=> Spermidine. S-Adenosylmethioninamine + Putrescine <=> 5'-Methylthioadenosine + Spermidine (R01920, EC 2.5.1.16). Catalysed by spermidine synthase: B6N60_00632.
- L-Ornithine <=> L-Proline. L-Ornithine <=> L-Proline + Ammonia (R00671, EC 4.3.1.12). Catalysed by arginine dihydrolase / ornithine cyclodeaminase: B6N60_00909.
- sn-Glycerol 3-phosphate <=> Glycerone phosphate. sn-Glycerol 3-phosphate + NAD+ <=> Glycerone phosphate + NADH + H+ (R00842, EC 1.1.1.94). Catalysed by glycerol-3-phosphate dehydrogenase (NAD(P)+): B6N60_04088.
- sn-Glycerol 3-phosphate <=> Glycerone phosphate. sn-Glycerol 3-phosphate + NADP+ <=> Glycerone phosphate + NADPH + H+ (R00844, EC 1.1.1.94). Catalysed by glycerol-3-phosphate dehydrogenase (NAD(P)+): B6N60_04088.
- sn-Glycerol 3-phosphate <=> 1-Acyl-sn-glycerol 3-phosphate. Acyl phosphate + sn-Glycerol 3-phosphate <=> 1-Acyl-sn-glycerol 3-phosphate + Orthophosphate (R12241, EC 2.3.1.275). Catalysed by acyl phosphate:glycerol-3-phosphate acyltransferase: B6N60_05218.
- D-Ribulose 5-phosphate <=> D-Xylulose 5-phosphate (R01529, EC 5.1.3.1). Catalysed by ribulose-phosphate 3-epimerase: B6N60_02981.
- 2-Polyprenyl-6-methoxyphenol <=> 2-Polyprenyl-6-methoxy-1,4-benzoquinone. 2-Polyprenyl-6-methoxyphenol + Oxygen <=> 2-Polyprenyl-6-methoxy-1,4-benzoquinone + H2O (R08773, EC 1.14.13.-). Catalysed by 2-octaprenyl-6-methoxyphenol hydroxylase: B6N60_03570.
- D-Fructose 6-phosphate <=> D-Fructose 1,6-bisphosphate. ATP + D-Fructose 6-phosphate <=> ADP + D-Fructose 1,6-bisphosphate (R00756, EC 2.7.1.11). Catalysed by ATP-dependent phosphofructokinase / diphosphate-dependent phosphofructokinase: B6N60_01081.
- D-Fructose 1,6-bisphosphate <=> Glycerone phosphate + D-Glyceraldehyde 3-phosphate (R01068, EC 4.1.2.13). Catalysed by fructose-bisphosphate aldolase, class II: B6N60_05171; fructose-bisphosphate aldolase, class I: B6N60_03294.
- D-Glyceraldehyde 3-phosphate <=> Glycerone phosphate (R01015, EC 5.3.1.1). Catalysed by triosephosphate isomerase (TIM): B6N60_03744.
- D-Glyceraldehyde 3-phosphate <=> 3-Phospho-D-glyceroyl phosphate. D-Glyceraldehyde 3-phosphate + Orthophosphate + NAD+ <=> 3-Phospho-D-glyceroyl phosphate + NADH + H+ (R01061, EC 1.2.1.12, 1.2.1.59). Catalysed by glyceraldehyde 3-phosphate dehydrogenase (phosphorylating): B6N60_01918; glyceraldehyde-3-phosphate dehydrogenase (NAD(P)+) (phosphorylating): B6N60_04277.
- D-Glyceraldehyde 3-phosphate <=> 3-Phospho-D-glyceroyl phosphate. D-Glyceraldehyde 3-phosphate + Orthophosphate + NADP+ <=> 3-Phospho-D-glyceroyl phosphate + NADPH + H+ (R01063, EC 1.2.1.59). Catalysed by glyceraldehyde-3-phosphate dehydrogenase (NAD(P)+) (phosphorylating): B6N60_04277.
- D-Glyceraldehyde 3-phosphate + D-Fructose 6-phosphate <=> D-Erythrose 4-phosphate + D-Xylulose 5-phosphate. D-Fructose 6-phosphate + D-Glyceraldehyde 3-phosphate <=> D-Erythrose 4-phosphate + D-Xylulose 5-phosphate (R01067, EC 2.2.1.1). Catalysed by transketolase: B6N60_01387.
- D-Glyceraldehyde 3-phosphate + Sedoheptulose 7-phosphate <=> D-Xylulose 5-phosphate + D-Ribose 5-phosphate. Sedoheptulose 7-phosphate + D-Glyceraldehyde 3-phosphate <=> D-Ribose 5-phosphate + D-Xylulose 5-phosphate (R01641, EC 2.2.1.1). Catalysed by transketolase: B6N60_01387.
- D-Ribose 5-phosphate <=> 5-Phospho-alpha-D-ribose 1-diphosphate. ATP + D-Ribose 5-phosphate <=> AMP + 5-Phospho-alpha-D-ribose 1-diphosphate (R01049, EC 2.7.6.1). Catalysed by ribose-phosphate pyrophosphokinase: B6N60_03204.
- D-Ribose 5-phosphate <=> D-Ribulose 5-phosphate (R01056, EC 5.3.1.6). Catalysed by ribose 5-phosphate isomerase A: B6N60_01303.
- D-Glyceraldehyde 3-phosphate + Sedoheptulose 7-phosphate <=> D-Erythrose 4-phosphate + D-Fructose 6-phosphate. Sedoheptulose 7-phosphate + D-Glyceraldehyde 3-phosphate <=> D-Erythrose 4-phosphate + D-Fructose 6-phosphate (R08575, EC 2.2.1.2). Catalysed by transaldolase: B6N60_00820, B6N60_01916, B6N60_02823.
- D-Fructose 6-phosphate <=> D-Fructose 1,6-bisphosphate. D-Fructose 1,6-bisphosphate + H2O <=> D-Fructose 6-phosphate + Orthophosphate (R00762, EC 3.1.3.11). Catalysed by fructose-1,6-bisphosphatase I: B6N60_02824; fructose-1,6-bisphosphatase II / sedoheptulose-1,7-bisphosphatase: B6N60_04028.
- D-Fructose 6-phosphate <=> D-Fructose 1,6-bisphosphate. Diphosphate + D-Fructose 6-phosphate <=> Orthophosphate + D-Fructose 1,6-bisphosphate (R00764, EC 2.7.1.90). Catalysed by ATP-dependent phosphofructokinase / diphosphate-dependent phosphofructokinase: B6N60_01081.
- 2-Oxoadipate <=> Glutaryl-CoA. 2-Oxoadipate + CoA + NAD+ <=> Glutaryl-CoA + CO2 + NADH + H+ (R01933, EC 1.2.1.-). Catalysed by dihydrolipoyl dehydrogenase: B6N60_02512.
- Indole <=> L-Tryptophan. L-Serine + Indole <=> L-Tryptophan + H2O (R00674, EC 4.2.1.20). Catalysed by tryptophan synthase alpha chain: B6N60_01851; tryptophan synthase beta chain: B6N60_03387.
- S-Adenosyl-L-methionine <=> S-Adenosylmethioninamine. S-Adenosyl-L-methionine + H+ <=> S-Adenosylmethioninamine + CO2 (R00178, EC 4.1.1.50). Catalysed by S-adenosylmethionine decarboxylase: B6N60_00635.
- L-Arginine <=> Agmatine. L-Arginine <=> Agmatine + CO2 (R00566, EC 4.1.1.19). Catalysed by arginine decarboxylase: B6N60_04419.
- Agmatine <=> Putrescine. Agmatine + H2O <=> Putrescine + Urea (R01157, EC 3.5.3.11). Catalysed by agmatinase: B6N60_01291.
- Isocitrate <=> Oxalosuccinate. Isocitrate + NADP+ <=> Oxalosuccinate + NADPH + H+ (R01899, EC 1.1.1.42). Catalysed by isocitrate dehydrogenase: B6N60_02779.
- Oxalosuccinate <=> 2-Oxoglutarate. Oxalosuccinate <=> 2-Oxoglutarate + CO2 (R00268, EC 1.1.1.42). Catalysed by isocitrate dehydrogenase: B6N60_02779.
- alpha-D-Glucose 6-phosphate <=> beta-D-Glucose 6-phosphate (R02739, EC 5.3.1.9). Catalysed by glucose-6-phosphate isomerase: B6N60_05067.
- beta-D-Glucose 6-phosphate <=> D-Glucono-1,5-lactone 6-phosphate. beta-D-Glucose 6-phosphate + NADP+ <=> D-Glucono-1,5-lactone 6-phosphate + NADPH + H+ (R02736, EC 1.1.1.363, 1.1.1.49). Catalysed by glucose-6-phosphate 1-dehydrogenase: B6N60_02822.
- D-Glucono-1,5-lactone 6-phosphate <=> 6-Phospho-D-gluconate. D-Glucono-1,5-lactone 6-phosphate + H2O <=> 6-Phospho-D-gluconate (R02035, EC 3.1.1.31). Catalysed by 6-phosphogluconolactonase: B6N60_03447.
- 6-Phospho-D-gluconate <=> D-Ribulose 5-phosphate. 6-Phospho-D-gluconate + NADP+ <=> D-Ribulose 5-phosphate + CO2 + NADPH + H+ (R01528, EC 1.1.1.44). Catalysed by 6-phosphogluconate dehydrogenase: B6N60_01762.
- 6-Phospho-D-gluconate <=> D-Ribulose 5-phosphate. 6-Phospho-D-gluconate + NAD+ <=> D-Ribulose 5-phosphate + CO2 + NADH + H+ (R10221, EC 1.1.1.343). Catalysed by 6-phosphogluconate dehydrogenase: B6N60_01762.
- beta-D-Glucose 6-phosphate <=> D-Glucono-1,5-lactone 6-phosphate. beta-D-Glucose 6-phosphate + NAD+ <=> D-Glucono-1,5-lactone 6-phosphate + NADH + H+ (R10907, EC 1.1.1.363). Catalysed by glucose-6-phosphate 1-dehydrogenase: B6N60_02822.
- alpha-D-Glucose 6-phosphate <=> beta-D-Fructose 6-phosphate (R02740, EC 5.3.1.9). Catalysed by glucose-6-phosphate isomerase: B6N60_05067.
- alpha-D-Glucose 6-phosphate <=> D-Fructose 6-phosphate (R13199, EC 5.3.1.9). Catalysed by glucose-6-phosphate isomerase: B6N60_05067.
- D-Glucose 6-phosphate <=> D-Glucose. ATP + D-Glucose <=> ADP + D-Glucose 6-phosphate (R00299, EC 2.7.1.2). Catalysed by glucokinase: B6N60_04059; glucokinase: B6N60_00902, B6N60_02841.
- D-Gluconic acid <=> 6-Phospho-D-gluconate. ATP + D-Gluconic acid <=> ADP + 6-Phospho-D-gluconate (R01737, EC 2.7.1.12). Catalysed by gluconokinase: B6N60_02682.
- D-Glucose 6-phosphate <=> D-Fructose 6-phosphate (R00771, EC 5.3.1.9). Catalysed by glucose-6-phosphate isomerase: B6N60_05067.
- 1D-myo-Inositol 3-phosphate <=> myo-Inositol. 1D-myo-Inositol 3-phosphate + H2O <=> myo-Inositol + Orthophosphate (R01187, EC 3.1.3.25). Catalysed by myo-inositol-1(or 4)-monophosphatase: B6N60_00728, B6N60_01965.
- Starch <=> D-Glucose 1-phosphate. Starch + Orthophosphate <=> Amylose + D-Glucose 1-phosphate (R02111, EC 2.4.1.1). Catalysed by glycogen phosphorylase: B6N60_03728; 4-alpha-glucanotransferase: B6N60_00986.
- Starch <=> Maltose + Dextrin. Starch <=> Dextrin + Maltose (R02112, EC 3.2.1.133). Catalysed by cyclomaltodextrinase / maltogenic alpha-amylase / neopullulanase: B6N60_04733.
- Maltodextrin <=> Maltose. Maltodextrin + H2O <=> Maltose (R11262, EC 3.2.1.133). Catalysed by cyclomaltodextrinase / maltogenic alpha-amylase / neopullulanase: B6N60_04733.
- Succinate <=> Succinyl-CoA. ATP + Succinate + CoA <=> ADP + Orthophosphate + Succinyl-CoA (R00405, EC 6.2.1.5). Catalysed by succinyl-CoA synthetase alpha subunit: B6N60_00326; succinyl-CoA synthetase beta subunit: B6N60_00325.
- Succinate <=> Fumarate. Quinone + Succinate <=> Hydroquinone + Fumarate (R02164, EC 1.3.5.1). Catalysed by succinate dehydrogenase flavoprotein subunit: B6N60_02496; succinate dehydrogenase iron-sulfur subunit: B6N60_02793; succinate dehydrogenase cytochrome b subunit: B6N60_01390.
- L-Threonine <=> 2-Oxobutanoate. L-Threonine <=> 2-Oxobutanoate + Ammonia (R00996, EC 4.3.1.19). Catalysed by threonine dehydratase: B6N60_01198.
- gamma-Carotene <=> Chlorobactene. gamma-Carotene + 2 Acceptor <=> Chlorobactene + 2 Reduced acceptor (R07541, EC 1.3.99.39). Catalysed by carotenoid phi-ring synthase / carotenoid chi-ring synthase: B6N60_00571.
- Geranyl diphosphate <=> all-trans-Nonaprenyl diphosphate. Geranyl diphosphate + 7 Isopentenyl diphosphate <=> all-trans-Nonaprenyl diphosphate + 7 Diphosphate (R09250, EC 2.5.1.84). Catalysed by all-trans-nonaprenyl-diphosphate synthase: B6N60_02420.
- Penicillin <=> Penicilloic acid. Penicillin + H2O <=> Penicilloic acid (R06363, EC 3.5.2.6). Catalysed by beta-lactamase class A: B6N60_01661, B6N60_04048.
- Fe-coproporphyrin III <=> Coproporphyrin III. Fe-coproporphyrin III + 2 H+ <=> Coproporphyrin III + Fe2+ (R11329, EC 4.99.1.9). Catalysed by protoporphyrin/coproporphyrin ferrochelatase: B6N60_02926, B6N60_05251.
- Aminofructose 6-phosphate <=> Iminoerythrose 4-phosphate. Aminofructose 6-phosphate + D-Ribose 5-phosphate <=> Iminoerythrose 4-phosphate + Sedoheptulose 7-phosphate (R06590, EC 2.2.1.1). Catalysed by transketolase: B6N60_01387.
- Cadaverine <=> 5-Aminopentanal. Cadaverine + H2O + Oxygen <=> 5-Aminopentanal + Ammonia + Hydrogen peroxide (R06740, EC 1.4.3.21). Catalysed by primary-amine oxidase: B6N60_00490.
- AMP <=> ADP. ATP + AMP <=> 2 ADP (R00127, EC 2.7.4.3). Catalysed by adenylate kinase: B6N60_03444, B6N60_03818.
- IMP <=> 1-(5'-Phosphoribosyl)-5-formamido-4-imidazolecarboxamide. IMP + H2O <=> 1-(5'-Phosphoribosyl)-5-formamido-4-imidazolecarboxamide (R01127, EC 3.5.4.10). Catalysed by phosphoribosylaminoimidazolecarboxamide formyltransferase / IMP cyclohydrolase: B6N60_04761.
- IMP <=> Xanthosine 5'-phosphate. IMP + NAD+ + H2O <=> Xanthosine 5'-phosphate + NADH + H+ (R01130, EC 1.1.1.205). Catalysed by IMP dehydrogenase: B6N60_04300.
- Xanthosine 5'-phosphate <=> Xanthosine. Xanthosine 5'-phosphate + H2O <=> Xanthosine + Orthophosphate (R02719, EC 3.1.3.5). Catalysed by 5'/3'-nucleotidase: B6N60_00193, B6N60_03333.
- L-Asparagine <=> L-Aspartate. L-Asparagine + H2O <=> L-Aspartate + Ammonia (R00485, EC 3.5.1.1). Catalysed by L-asparaginase: B6N60_00708; L-asparaginase / beta-aspartyl-peptidase: B6N60_00212.
- Sulfate <=> Adenylyl sulfate. ATP + Sulfate <=> Diphosphate + Adenylyl sulfate (R00529, EC 2.7.7.4). Catalysed by sulfate adenylyltransferase: B6N60_03586.
- L-Asparagine <=> L-Aspartate. ATP + L-Aspartate + L-Glutamine + H2O <=> AMP + Diphosphate + L-Asparagine + L-Glutamate (R00578, EC 6.3.5.4). Catalysed by asparagine synthase (glutamine-hydrolysing): B6N60_00095, B6N60_03319, B6N60_04527.
- (S)-Lactate <=> Pyruvate. (S)-Lactate + NAD+ <=> Pyruvate + NADH + H+ (R00703, EC 1.1.1.27). Catalysed by L-lactate dehydrogenase: B6N60_04559.
- Ethanol <=> Acetaldehyde. Ethanol + NAD+ <=> Acetaldehyde + NADH + H+ (R00754, EC 1.1.1.1). Catalysed by S-(hydroxymethyl)glutathione dehydrogenase / alcohol dehydrogenase: B6N60_00948.
- 5-Phosphoribosylamine <=> 5-Phospho-alpha-D-ribose 1-diphosphate. 5-Phosphoribosylamine + Diphosphate + L-Glutamate <=> L-Glutamine + 5-Phospho-alpha-D-ribose 1-diphosphate + H2O (R01072, EC 2.4.2.14). Catalysed by amidophosphoribosyltransferase: B6N60_03019.
- beta-D-Glucose <=> beta-D-Glucose 6-phosphate. ATP + beta-D-Glucose <=> ADP + beta-D-Glucose 6-phosphate (R01600, EC 2.7.1.2). Catalysed by glucokinase: B6N60_04059; glucokinase: B6N60_00902, B6N60_02841.
- beta-D-Glucose <=> beta-D-Glucose 6-phosphate. Polyphosphate + beta-D-Glucose <=> Polyphosphate + beta-D-Glucose 6-phosphate (R02187, EC 2.7.1.63). Catalysed by polyphosphate glucokinase: B6N60_02630.
- alpha-D-Glucose <=> alpha-D-Glucose 6-phosphate. ATP + alpha-D-Glucose <=> ADP + alpha-D-Glucose 6-phosphate (R01786, EC 2.7.1.2). Catalysed by glucokinase: B6N60_04059; glucokinase: B6N60_00902, B6N60_02841.
- alpha-D-Glucose <=> alpha-D-Glucose 6-phosphate. Polyphosphate + alpha-D-Glucose <=> Polyphosphate + alpha-D-Glucose 6-phosphate (R02189, EC 2.7.1.63). Catalysed by polyphosphate glucokinase: B6N60_02630.
- N-Acetylornithine <=> N-Acetyl-L-glutamate 5-semialdehyde. N-Acetylornithine + 2-Oxoglutarate <=> N-Acetyl-L-glutamate 5-semialdehyde + L-Glutamate (R02283, EC 2.6.1.11). Catalysed by acetylornithine/N-succinyldiaminopimelate aminotransferase: B6N60_04807.
- Bilirubin <=> Biliverdin. Bilirubin + NAD+ <=> Biliverdin + NADH + H+ (R02391, EC 1.3.1.24). Catalysed by biliverdin reductase: B6N60_00447.
- Bilirubin <=> Biliverdin. Bilirubin + NADP+ <=> Biliverdin + NADPH + H+ (R02393, EC 1.3.1.24). Catalysed by biliverdin reductase: B6N60_00447.
- 5-Phosphoribosylamine <=> 5'-Phosphoribosylglycinamide. ATP + 5-Phosphoribosylamine + Glycine <=> ADP + Orthophosphate + 5'-Phosphoribosylglycinamide (R04144, EC 6.3.4.13). Catalysed by phosphoribosylamine---glycine ligase: B6N60_04434.
- 5'-Phosphoribosylglycinamide <=> 5'-Phosphoribosyl-N-formylglycinamide. 10-Formyltetrahydrofolate + 5'-Phosphoribosylglycinamide <=> Tetrahydrofolate + 5'-Phosphoribosyl-N-formylglycinamide (R04325, EC 2.1.2.2). Catalysed by phosphoribosylglycinamide formyltransferase 1: B6N60_01629.
- 5'-Phosphoribosyl-N-formylglycinamide <=> 2-(Formamido)-N1-(5'-phosphoribosyl)acetamidine. ATP + 5'-Phosphoribosyl-N-formylglycinamide + L-Glutamine + H2O <=> ADP + Orthophosphate + 2-(Formamido)-N1-(5'-phosphoribosyl)acetamidine + L-Glutamate (R04463, EC 6.3.5.3). Catalysed by phosphoribosylformylglycinamidine synthase subunit PurS: B6N60_01647; phosphoribosylformylglycinamidine synthase subunit PurQ / glutaminase: B6N60_01646; phosphoribosylformylglycinamidine synthase subunit PurL: B6N60_03018.
- 2-(Formamido)-N1-(5'-phosphoribosyl)acetamidine <=> Aminoimidazole ribotide. ATP + 2-(Formamido)-N1-(5'-phosphoribosyl)acetamidine <=> ADP + Orthophosphate + Aminoimidazole ribotide (R04208, EC 6.3.3.1). Catalysed by phosphoribosylformylglycinamidine cyclo-ligase: B6N60_03906.
- Aminoimidazole ribotide <=> 5-Carboxyamino-1-(5-phospho-D-ribosyl)imidazole. ATP + Aminoimidazole ribotide + HCO3- <=> ADP + Orthophosphate + 5-Carboxyamino-1-(5-phospho-D-ribosyl)imidazole (R07404, EC 6.3.4.18). Catalysed by 5-(carboxyamino)imidazole ribonucleotide synthase: B6N60_01002.
- 5-Carboxyamino-1-(5-phospho-D-ribosyl)imidazole <=> 1-(5-Phospho-D-ribosyl)-5-amino-4-imidazolecarboxylate (R07405, EC 5.4.99.18). Catalysed by 5-(carboxyamino)imidazole ribonucleotide mutase: B6N60_00161.
- 1-(5-Phospho-D-ribosyl)-5-amino-4-imidazolecarboxylate <=> 1-(5'-Phosphoribosyl)-5-amino-4-(N-succinocarboxamide)-imidazole. ATP + 1-(5-Phospho-D-ribosyl)-5-amino-4-imidazolecarboxylate + L-Aspartate <=> ADP + Orthophosphate + 1-(5'-Phosphoribosyl)-5-amino-4-(N-succinocarboxamide)-imidazole (R04591, EC 6.3.2.6). Catalysed by phosphoribosylaminoimidazole-succinocarboxamide synthase: B6N60_03784.
- 1-(5'-Phosphoribosyl)-5-amino-4-(N-succinocarboxamide)-imidazole <=> 1-(5'-Phosphoribosyl)-5-amino-4-imidazolecarboxamide. 1-(5'-Phosphoribosyl)-5-amino-4-(N-succinocarboxamide)-imidazole <=> Fumarate + 1-(5'-Phosphoribosyl)-5-amino-4-imidazolecarboxamide (R04559, EC 4.3.2.2). Catalysed by adenylosuccinate lyase: B6N60_04769.
- 1-(5'-Phosphoribosyl)-5-amino-4-imidazolecarboxamide <=> 1-(5'-Phosphoribosyl)-5-formamido-4-imidazolecarboxamide. 10-Formyltetrahydrofolate + 1-(5'-Phosphoribosyl)-5-amino-4-imidazolecarboxamide <=> Tetrahydrofolate + 1-(5'-Phosphoribosyl)-5-formamido-4-imidazolecarboxamide (R04560, EC 2.1.2.3). Catalysed by phosphoribosylaminoimidazolecarboxamide formyltransferase / IMP cyclohydrolase: B6N60_04761.
- 5'-Phosphoribosylglycinamide <=> 5'-Phosphoribosyl-N-formylglycinamide. Formate + ATP + 5'-Phosphoribosylglycinamide <=> ADP + Orthophosphate + 5'-Phosphoribosyl-N-formylglycinamide (R06974, EC 6.3.1.21). Catalysed by phosphoribosylglycinamide formyltransferase 2: B6N60_01660.
- Chlorophyllide <=> Protochlorophyllide. Chlorophyllide + NADP+ <=> Protochlorophyllide + NADPH + H+ (R03845, EC 1.3.1.33). Catalysed by protochlorophyllide reductase: B6N60_01708.
- Chlorophyllide <=> Protochlorophyllide. Chlorophyllide + Oxidized ferredoxin + 2 ADP + 2 Orthophosphate <=> Protochlorophyllide + Reduced ferredoxin + 2 ATP + 2 H2O (R06282, EC 1.3.7.7). Catalysed by light-independent protochlorophyllide reductase subunit L: B6N60_02169; light-independent protochlorophyllide reductase subunit N: B6N60_02171; light-independent protochlorophyllide reductase subunit B: B6N60_04674.
- Chlorophyllide <=> Chlorophyll a. Chlorophyllide + Phytyl diphosphate <=> Chlorophyll a + Diphosphate (R06284, EC 2.5.1.62). Catalysed by chlorophyll/bacteriochlorophyll a synthase: B6N60_00170.
- Chlorophyllide b <=> Chlorophyll b. Chlorophyllide b + Phytyl diphosphate <=> Chlorophyll b + Diphosphate (R09067, EC 2.5.1.62). Catalysed by chlorophyll/bacteriochlorophyll a synthase: B6N60_00170.
- Bacteriochlorophyllide a <=> Geranylgeranyl bacteriochlorophyllide a. Geranylgeranyl diphosphate + Bacteriochlorophyllide a <=> Geranylgeranyl bacteriochlorophyllide a + Diphosphate (R11514, EC 2.5.1.133). Catalysed by chlorophyll/bacteriochlorophyll a synthase: B6N60_00170.
- Divinyl chlorophyllide a <=> Divinylprotochlorophyllide. Divinyl chlorophyllide a + NADP+ <=> Divinylprotochlorophyllide + NADPH + H+ (R06286, EC 1.3.1.33). Catalysed by protochlorophyllide reductase: B6N60_01708.
- Diplopterol <=> Squalene. Squalene + H2O <=> Diplopterol (R07323, EC 4.2.1.129). Catalysed by squalene-hopene/tetraprenyl-beta-curcumene cyclase: B6N60_02202.
- Bacteriochlorophyll a <=> Geranylgeranyl bacteriochlorophyllide a. Bacteriochlorophyll a + 3 NADP+ <=> Geranylgeranyl bacteriochlorophyllide a + 3 NADPH + 3 H+ (R11226, EC 1.3.1.111). Catalysed by geranylgeranyl diphosphate/geranylgeranyl-bacteriochlorophyllide a reductase: B6N60_01483.
- UDP-glucose <=> D-Glucose 1-phosphate. UTP + D-Glucose 1-phosphate <=> Diphosphate + UDP-glucose (R00289, EC 2.7.7.9). Catalysed by UTP--glucose-1-phosphate uridylyltransferase: B6N60_00869; UTP---glucose-1-phosphate uridylyltransferase: B6N60_02594.
- D-Fructose <=> D-Fructose 6-phosphate. ATP + D-Fructose <=> ADP + D-Fructose 6-phosphate (R00760, EC 2.7.1.4). Catalysed by fructokinase: B6N60_05241.
- Sucrose 6'-phosphate <=> Sucrose. Sucrose 6'-phosphate + H2O <=> Sucrose + Orthophosphate (R00805, EC 3.1.3.24). Catalysed by sucrose-6-phosphatase: B6N60_02261.
- Sucrose <=> D-Fructose. Sucrose + H2O <=> D-Fructose + D-Glucose (R00801, EC 3.2.1.26). Catalysed by beta-fructofuranosidase: B6N60_02667.
- Sucrose <=> UDP-glucose. UDP-glucose + D-Fructose <=> UDP + Sucrose (R00806, EC 2.4.1.13). Catalysed by sucrose synthase: B6N60_04009.
- Links UDP-glucose and UDP-6-sulfoquinovose. UDP-glucose + Sulfite <=> UDP-6-sulfoquinovose + H2O (R05775, EC 3.13.1.1). Catalysed by UDP-sulfoquinovose synthase: B6N60_02753.
- Prephytoene diphosphate <=> all-trans-Phytoene + Diphosphate (R07270, EC 2.5.1.32). Catalysed by 15-cis-phytoene synthase: B6N60_01724.
- Enzyme N6-(dihydrolipoyl)lysine + NAD+ <=> Enzyme N6-(lipoyl)lysine + NADH + H+ (R07618, EC 1.8.1.4). Catalysed by dihydrolipoyl dehydrogenase: B6N60_02512.

## Other genes on the map
- B6N60_04255: phosphate acyltransferase [K03621; EC 2.3.1.274]

This pathway is Biosynthesis of secondary metabolites - Richelia sinica.
KEGG pathway rsin01110

## Modules complete in this genome
- Lysine biosynthesis, DAP aminotransferase pathway, aspartate => lysine (M00527)
- Cysteine biosynthesis, serine => cysteine (M00021)
- Tryptophan biosynthesis, chorismate => tryptophan (M00023)
- C10-C20 isoprenoid biosynthesis, bacteria (M00364)
- Threonine biosynthesis, aspartate => homoserine => threonine (M00018)
- Heme biosynthesis, plants and bacteria, glutamate => heme (M00121)
- C5 isoprenoid biosynthesis, non-mevalonate pathway (M00096)
- Lycopene biosynthesis, geranylgeranyl-PP => lycopene (M00097)
- Leucine biosynthesis, 2-oxoisovalerate => 2-oxoisocaproate (M00432)
- dTDP-L-Rha biosynthesis, Glc-1P => dTDP-L-Rha (M00793)
- Phylloquinone biosynthesis, chorismate (+ phytyl-PP) => phylloquinol (M00932)
- Ornithine-ammonia cycle (M00978)
- Zeaxanthin biosynthesis, lycopene => beta-carotene => zeaxanthin (M01045)
